NAD metabolism in Capnocytophaga ochracea DSM 7271
Subsystem of AGORA 1.03 Capnocytophaga ochracea DSM 7271, a genome-scale metabolic model of Capnocytophaga ochracea DSM 7271. It holds 14 reactions and 15 genes.

1. NAD Kinase, EC 2.7.1.23
   ATP + NAD+ -> ADP + H+ + NADP+  (cytosol)
   Genes: g.1959.peg.1675

2. NAD kinase (dTTP), EC 2.7.1.23
   dTTP + NAD+ -> dTDP + H+ + NADP+  (cytosol)
   Genes: g.1959.peg.1675

3. NAD Nucleosidase, EC 3.2.2.5, 3.2.2.6, 3.5.1.-
   H2O + NAD+ -> ADPribose + H+ + Nicotinamide  (cytosol)

4. nicotinamidase, EC 3.5.1.19
   H2O + Nicotinamide -> Nicotinate + Ammonium  (cytosol)
   Genes: g.1959.peg.1955

5. NAPRTase, EC 2.4.2.11
   H+ + Nicotinate + 5-Phospho-alpha-D-ribose 1-diphosphate -> Nicotinate D-ribonucleotide + Diphosphate  (cytosol)
   Genes: g.1959.peg.1099

6. Nicotinate-Nucleotide Adenylyltransferase, EC 2.7.7.1, 2.7.7.18
   ATP + H+ + Nicotinate D-ribonucleotide -> Deamino-NAD+ + Diphosphate  (cytosol)
   Genes: 521097.5.peg.2149

7. NAD synthase (nh3), EC 6.3.1.5, 6.3.5.1
   ATP + Deamino-NAD+ + Ammonium -> AMP + H+ + NAD+ + Diphosphate  (cytosol)
   Genes: 521097.5.peg.768 or 521097.5.peg.895

8. NAD Synthase (Glutamine-Hydrolysing), EC 6.3.5.1
   ATP + Deamino-NAD+ + L-glutamine + H2O -> AMP + L-glutamate(1-) + H+ + NAD+ + Diphosphate  (cytosol)
   Genes: g.1959.peg.1952

9. Nicotinate-nucleotide dimethylbenzimidazole phosphoribosyltransferase, EC 2.4.2.21
   5,6-Dimethylbenzimidazole + Nicotinate D-ribonucleotide -> N1-(5-Phospho-alpha-D-ribosyl)-5,6-dimethylbenzimidazole + H+ + Nicotinate  (cytosol)
   Genes: unknown gene

10. nucleotide phosphatase, EC 2.4.2.1
   H+ + Nicotinate + alpha-D-Ribose 1-phosphate <-> Nicotinate D-ribonucleoside + phosphate  (cytosol)
   Genes: g.1959.peg.1287 or g.1959.peg.99

11. Nicotinate D-Ribonucleotide Phosphohydrolase, EC 3.1.3.-, 3.1.3.5
   H2O + Nicotinate D-ribonucleotide -> Nicotinate D-ribonucleoside + phosphate  (cytosol)
   Genes: g.1959.peg.485 or g.1959.peg.101

12. Purine-Nucleoside Phosphorylase, EC 2.4.2, 2.4.2.1
   phosphate + N-Ribosylnicotinamide <-> H+ + Nicotinamide + alpha-D-Ribose 1-phosphate  (cytosol)
   Genes: g.1959.peg.1287 or g.1959.peg.99

13. nicotinamide-nucleotide adenylyltransferase, EC 2.7.7.1, 2.7.7.18
   ATP + H+ + NMN -> NAD+ + Diphosphate  (cytosol)
   Genes: g.1959.peg.89 or g.1959.peg.1160

14. NMN phosphatase
   ADP + H+ + NMN -> ATP + N-Ribosylnicotinamide  (cytosol)
   Genes: g.1959.peg.440 or g.1959.peg.316